Glycolysis / Gluconeogenesis in an organism or community that the file does not name
Subsystem of S13_minglc_871_04-11-2021 (andreas-wagner-uzh/community-assembly-2022), a genome-scale metabolic model of an organism or community that the file does not name. It holds 3 reactions.
The model file names no subsystems; reactions are grouped by the subsystem or pathway that their identifiers have in BiGG, VMH, KEGG or MetaCyc, so a group may be only a fragment of its pathway.

1. beta-D-Glucose 6-phosphate ketol-isomerase
   beta-D-Glucose 6-phosphate ⇌ 6-O-phosphonato-beta-D-fructofuranose  (cytosol)

2. 1,6-Diphosphofructose aldolase
   1,6-di-O-phosphonato-beta-D-fructofuranose ⇌ Glycerone-phosphate + Glyceraldehyde3-phosphate  (cytosol)

3. 3-Phospho-D-glyceroyl phosphate 2,3-phosphomutase
   1,3-Bisphospho-D-glycerate ⇌ DPG  (cytosol)